Nicotinate and nicotinamide metabolism - Bordetella bronchiseptica RB50
KEGG pathway bbr00760
Organism: Bordetella bronchiseptica RB50 (Prokaryotes > Bacteria > Betaproteobacteria > Bordetella)
Genes are placed on KEGG's reference pathway by orthology. The organism may not use every step.
Class: Metabolism > Metabolism of cofactors and vitamins

[Nicotinate degradation, nicotinate => fumarate (module M00622, complete in this genome)]
1. Nicotinate => 6-Hydroxynicotinate. Nicotinate + H2O + 2 Ferricytochrome <=> 6-Hydroxynicotinate + 2 Ferrocytochrome + 2 H+ (R09473, EC 1.17.2.1). Catalysed by nicotinate dehydrogenase subunit A: BB1777; nicotinate dehydrogenase subunit B: BB1776, BB1783.
2. 6-Hydroxynicotinate => 2,5-Dihydroxypyridine. 6-Hydroxynicotinate + NADH + Oxygen + H+ <=> 2,5-Dihydroxypyridine + NAD+ + CO2 + H2O (R08764, EC 1.14.13.114). Catalysed by 6-hydroxynicotinate 3-monooxygenase: BB1778.
3. 2,5-Dihydroxypyridine => N-Formylmaleamic acid. 2,5-Dihydroxypyridine + Oxygen <=> N-Formylmaleamic acid (R09125, EC 1.13.11.9). Catalysed by 2,5-dihydroxypyridine 5,6-dioxygenase: BB0274, BB1781.
4. N-Formylmaleamic acid => Maleamate. N-Formylmaleamic acid + H2O <=> Maleamate + Formate (R09126, EC 3.5.1.106). Catalysed by N-formylmaleamate deformylase: BB0273, BB1780.
5. Maleamate => Maleic acid. Maleic acid + Ammonia <=> Maleamate + H2O (R03540, EC 3.5.1.107). Catalysed by maleamate amidohydrolase: BB0275, BB1344, BB1782, BB2483.
6. Maleic acid <=> Fumarate (R01087, EC 5.2.1.1). Catalysed by maleate isomerase: maiA (BB0272), BB0579, BB0965, BB1531, maiA (BB1779).

[NAD biosynthesis, aspartate => quinolinate => NAD (module M00115, partly present)]
1. L-Aspartate => Iminoaspartate. L-Aspartate + NAD+ <=> Iminoaspartate + NADH + H+ (R07410, EC 1.4.1.21). Catalysed by aspartate dehydrogenase: BB0260, BB1747, BB4781. Alternatively: L-Aspartate + NADP+ <=> Iminoaspartate + NADPH + H+ (R07407, EC 1.4.1.21). Catalysed by aspartate dehydrogenase: BB0260, BB1747, BB4781.
2. Iminoaspartate => Quinolinate. Reaction R04292. No gene is listed for this step.
3. Quinolinate => Nicotinate D-ribonucleotide. Nicotinate D-ribonucleotide + Diphosphate + CO2 <=> Quinolinate + 5-Phospho-alpha-D-ribose 1-diphosphate (R03348, EC 2.4.2.19). Catalysed by nicotinate-nucleotide pyrophosphorylase (carboxylating): nadC (BB4286).
4. Nicotinate D-ribonucleotide <=> Deamino-NAD+. ATP + Nicotinate D-ribonucleotide <=> Diphosphate + Deamino-NAD+ (R03005, EC 2.7.7.18). Catalysed by nicotinate-nucleotide adenylyltransferase: nadD (BB1868).
5. Deamino-NAD+ => NAD+. ATP + Deamino-NAD+ + L-Glutamine + H2O <=> AMP + Diphosphate + NAD+ + L-Glutamate (R00257, EC 6.3.5.1). Catalysed by NAD+ synthase (glutamine-hydrolysing): BB2509.

[Further reactions]
  Succinate semialdehyde => Succinate. Succinate semialdehyde + NAD+ + H2O <=> Succinate + NADH + H+ (R00713, EC 1.2.1.16). Catalysed by succinate-semialdehyde dehydrogenase / glutarate-semialdehyde dehydrogenase: BB0040, gabD (BB0322), gabD (BB1806), gabG (BB2351), gabD (BB3561), BB4319.
  Succinate semialdehyde => Succinate. Succinate semialdehyde + NADP+ + H2O <=> Succinate + NADPH + H+ (R00714, EC 1.2.1.16, 1.2.1.79). Catalysed by succinate-semialdehyde dehydrogenase / glutarate-semialdehyde dehydrogenase: BB0040, gabD, gabG, BB4319.
  (2R,3S)-2,3-Dimethylmalate <=> Propanoate + Pyruvate (R01355, EC 4.1.3.32). Catalysed by 2,3-dimethylmalate lyase: bcpA (BB0718).
  Nicotinate D-ribonucleotide <=> Nicotinate. Nicotinate D-ribonucleotide + Diphosphate + ADP + Orthophosphate <=> Nicotinate + 5-Phospho-alpha-D-ribose 1-diphosphate + ATP + H2O + H+ (R01724, EC 6.3.4.21). Catalysed by nicotinate phosphoribosyltransferase: pncB (BB3780).
  Nicotinate D-ribonucleotide => Nicotinate D-ribonucleoside. Nicotinate D-ribonucleotide + H2O <=> Nicotinate D-ribonucleoside + Orthophosphate (R03346, EC 3.1.3.5). Catalysed by 5'-nucleotidase: BB0433; 5'/3'-nucleotidase: surE (BB3020).
  Deamino-NAD+ => Nicotinate D-ribonucleotide. Deamino-NAD+ + H2O <=> AMP + Nicotinate D-ribonucleotide (R03004, EC 3.6.1.22). Catalysed by NAD+ diphosphatase: nudC (BB4301).
  Nicotinamide => Nicotinate. Nicotinamide + H2O <=> Nicotinate + Ammonia (R01268, EC 3.5.1.19). Catalysed by nicotinamidase/pyrazinamidase: BB1959.
  NAD+ => Nicotinamide D-ribonucleotide. NAD+ + H2O <=> AMP + Nicotinamide D-ribonucleotide (R00103, EC 3.6.1.22). Catalysed by NAD+ diphosphatase: nudC.
  Nicotinamide D-ribonucleotide <=> NAD+. ATP + Nicotinamide D-ribonucleotide <=> Diphosphate + NAD+ (R00137, EC 2.7.7.18). Catalysed by nicotinate-nucleotide adenylyltransferase: nadD.
  NAD+ => NADP+. ATP + NAD+ <=> ADP + NADP+ (R00104, EC 2.7.1.23). Catalysed by NAD+ kinase: ppnK (BB3940).
  NAD+ <=> NADP+. NADPH + NAD+ + H+ <=> NADP+ + NADH + H+ (R13176, EC 7.1.1.1). Catalysed by proton-translocating NAD(P)+ transhydrogenase subunit alpha: pntAB (BB1945), pntaA (BB1946); proton-translocating NAD(P)+ transhydrogenase subunit beta: pntB (BB1944).
  Nicotinamide D-ribonucleotide => Nicotinate D-ribonucleotide. Nicotinamide D-ribonucleotide + H2O <=> Nicotinate D-ribonucleotide + Ammonia (R02322, EC 3.5.1.42). Catalysed by nicotinamide-nucleotide amidase: BB0956.
  Nicotinamide D-ribonucleotide => Nicotinamide-beta-riboside. Nicotinamide D-ribonucleotide + H2O <=> Nicotinamide-beta-riboside + Orthophosphate (R02323, EC 3.1.3.5). Catalysed by 5'-nucleotidase: BB0433; 5'/3'-nucleotidase: surE.

[Modules complete in this genome]
  Nicotinate degradation, nicotinate => fumarate (M00622)
